AGORA2 Campylobacter jejuni subsp jejuni 140 16: Citric acid cycle
Organism: Campylobacter jejuni subsp jejuni 140 16
19 reactions and 20 genes.

1. succinate dehyrdogenase (SUCD4), EC 1.3.99.1
   FADH2 + Ubiquinone-8 <=> FAD + Ubiquinol-8  (cytosol)
   Genes: (CJE4_RS03515 or CJE4_RS00570) and (CJE4_RS03510 or CJE4_RS00565)

2. aconitase (half-reaction A, Citrate hydro-lyase) (ACONTa), EC 4.2.1.3
   Citrate <=> cis-Aconitate + H2O  (cytosol)
   Genes: CJE4_RS08375

3. aconitase (half-reaction B, Isocitrate hydro-lyase) (ACONTb), EC 4.2.1.3
   cis-Aconitate + H2O <=> Isocitrate  (cytosol)
   Genes: CJE4_RS08375

4. Isocitrate Dehydrogenase (NADP) (ICDHy), EC 1.1.1.42
   Isocitrate + NADP+ => 2-Oxoglutarate + CO2 + NADPH  (cytosol)
   Genes: 889215.3.1407_10.peg or 889215.3.1407_10.peg

5. 2-oxoglutarate synthase (rev) (OOR2r), EC 1.2.7.3
   CO2 + Reduced ferredoxin + Succinyl-CoA <=> 2-Oxoglutarate + CoA + Oxidized ferredoxin + H+  (cytosol)
   Genes: 889215.3.1411_16.peg or 889215.3.1413_15.peg

6. citrate synthase (CS), EC 2.3.3.1, 2.3.3.16, 2.3.3.3
   Acetyl-CoA + H2O + Oxaloacetate => Citrate + CoA + H+  (cytosol)

7. Oxaloacetate synthase, reversible (OAASr), EC 2.3.3.1, 2.3.3.3, 4.1.3.7
   Citrate + CoA + H+ <=> Acetyl-CoA + H2O + Oxaloacetate  (cytosol)
   Genes: 889215.3.705.peg

8. Malate Dehydrogenase (MDH), EC 1.1.1.299, 1.1.1.37
   L-malate + NAD+ <=> H+ + NADH + Oxaloacetate  (cytosol)
   Genes: 889215.3.1408_38.peg

9. ITP oxaloacetate carboxy lyase adding ITP phosphoenolpyruvate forming, irreversible (OAACLi)
   ITP(3-) + Oxaloacetate => CO2 + IDP(3-) + Phosphoenolpyruvate  (cytosol)
   Genes: CJE4_RS08440

10. phosphoenolpyruvate carboxykinase (PPCK), EC 4.1.1.49
   ATP + Oxaloacetate => ADP + CO2 + Phosphoenolpyruvate  (cytosol)
   Genes: 889215.3.1545_20.peg

11. fumarate reductase (FRD2), EC 1.3.99.1
   Fumarate + Menaquinol 8 => Menaquinone 8 + Succinate  (cytosol)
   Genes: (CJE4_RS03515 or CJE4_RS00570) or unknown genes and WP_002874537.1 and unknown genes or ((CJE4_RS00565 or CJE4_RS03510) and (CJE4_RS03515 or CJE4_RS00570))

12. Malate dehydrogenase (menaquinone 8 as acceptor) (MDH3), EC 1.1.5.4
   L-malate + Menaquinone 8 => Menaquinol 8 + Oxaloacetate  (cytosol)
   Genes: 889215.3.1599_40.peg

13. succinate dehydrogenase (SUCD1), EC 1.3.5.2
   FAD + Succinate <=> FADH2 + Fumarate  (cytosol)
   Genes: ((CJE4_RS00570 or CJE4_RS03515) and (CJE4_RS03510 or CJE4_RS00565) and unknown gene) or WP_002874537.1

14. fumarate reductase (FRD7), EC 1.3.99.1
   Fumarate + Ubiquinol-8 => Ubiquinone-8 + Succinate  (cytosol)

15. succinate dehydrogenase (irreversible) (SUCDi), EC 1.3.5.2
   Ubiquinone-8 + Succinate => Fumarate + Ubiquinol-8  (cytosol)

16. Fumarase (FUM), EC 4.2.1.2
   Fumarate + H2O <=> L-malate  (cytosol)
   Genes: 889215.3.1264_36.peg or 889215.3.31_36.peg

17. (S)-Malate:FAD oxidoreductase, irreversible (MALFADOi)
   FAD + L-malate => FADH2 + Oxaloacetate  (cytosol)
   Genes: WP_002895442.1 or CJE4_RS00930

18. Malate dehydrogenase (ubiquinone 8 as acceptor) (MDH2), EC 1.1.5.4
   L-malate + Ubiquinone-8 => Oxaloacetate + Ubiquinol-8  (cytosol)
   Genes: 889215.3.1599_40.peg

19. succinyl-CoA synthetase (ADP-forming) (SUCOAS), EC 6.2.1.5
   ATP + CoA + Succinate <=> ADP + phosphate + Succinyl-CoA  (cytosol)
   Genes: 889215.3.1409_21.peg or 889215.3.1410_20.peg

Genes: CJE4_RS08375, CJE4_RS03515, CJE4_RS00570, WP_002874537.1, CJE4_RS00565, CJE4_RS03510, 889215.3.1264_36.peg, 889215.3.31_36.peg, 889215.3.1407_10.peg, WP_002895442.1, CJE4_RS00930, 889215.3.1408_38.peg, 889215.3.1599_40.peg, CJE4_RS08440, 889215.3.705.peg, 889215.3.1411_16.peg, 889215.3.1413_15.peg, 889215.3.1545_20.peg, 889215.3.1409_21.peg, 889215.3.1410_20.peg